1834196.0 (lanl/friendlyNets): Thiamine metabolism
Organism: Lachnoclostridium sp. YL32
9 reactions and 9 genes.
The model file names no subsystems; reactions are grouped by the subsystem or pathway that their identifiers have in BiGG, VMH, KEGG or MetaCyc, so a group may be only a fragment of its pathway.

1. ATP:thiamine diphosphotransferase, EC 2.7.6.2
   ATP + Thiamin → TPP + AMP + H+  (cytosol)
   Genes: WP_065547406.1

2. Thiamin hydrolase, EC 3.5.99.2
   H2O + Thiamin → 4-Methyl-5--2-hydroxyethyl-thiazole + H+ + Toxopyrimidine  (cytosol)
   Genes: WP_022201198.1

3. ATP:4-amino-5-hydroxymethyl-2-methylpyrimidine 5-phosphotransferase, EC 2.7.1.49
   Toxopyrimidine + ATP → 4-Amino-5-phosphomethyl-2-methylpyrimidine + ADP + H+  (cytosol)
   Genes: WP_022201199.1

4. ATP:4-amino-2-methyl-5-phosphomethylpyrimidine phosphotransferase, EC 2.7.4.7
   ATP + H+ + 4-Amino-5-phosphomethyl-2-methylpyrimidine → ADP + 4-Amino-2-methyl-5-diphosphomethylpyrimidine  (cytosol)
   Genes: WP_022201199.1

5. 2-methyl-4-amino-5-hydroxymethylpyrimidine-diphosphate:4-methyl-5-(2-phosphoethyl)-thiazole 2-methyl-4-aminopyridine-5-methenyltransferase, EC 2.5.1.3
   4-Methyl-5--2-phosphoethyl-thiazole + 4-Amino-2-methyl-5-diphosphomethylpyrimidine → Thiamine phosphate + PPi  (cytosol)
   Genes: WP_002585580.1 or WP_065551299.1

6. thiamine-phosphate diphosphorylase, EC 2.5.1.3
   2-(2-Carboxy-4-methylthiazol-5-yl)ethyl phosphate + 2 H+ + 4-Amino-2-methyl-5-diphosphomethylpyrimidine → CO2 + PPi + Thiamine phosphate  (cytosol)
   Genes: WP_002585580.1 or WP_065551299.1

7. thiC (gene name), EC 4.1.99.17
   S-Adenosyl-L-methionine + AIR ⇌ CO + Formate + L-Methionine + H+ + 4-Amino-5-phosphomethyl-2-methylpyrimidine + 5'-Deoxyadenosine  (cytosol)
   Genes: WP_065551704.1

8. ATP:4-methyl-5-(2-hydroxyethyl)-thiazole 2-phosphotransferase, EC 2.7.1.50
   ATP + 4-Methyl-5--2-hydroxyethyl-thiazole → ADP + H+ + 4-Methyl-5--2-phosphoethyl-thiazole  (cytosol)
   Genes: WP_022201202.1 or WP_002585579.1

9. 1-Deoxy-D-xylulose-5-phosphate pyruvate-lyase (carboxylating), EC 2.2.1.7
   Pyruvate + H+ + Glyceraldehyde3-phosphate → CO2 + 1-deoxy-D-xylulose5-phosphate  (cytosol)
   Genes: WP_065548123.1